Swainston2016 - Reconstruction of human metabolic network (Recon 2.2) (WalhoutLab/eFPA): Transport, nuclear
Organism: an organism or community that the file does not name
64 reactions.

reaction | equation | compartment | EC | gene rule | PMID
35CGMPtn: 35cGMP nuclear transport | 3',5'-cyclic GMP(1-) [cytoplasm] <-> 3',5'-cyclic GMP(1-) [nucleus] | several | - | - | -
ACCOAtn: acetyl-CoA transport, nuclear | acetyl-CoA(4-) [cytoplasm] <-> acetyl-CoA(4-) [nucleus] | several | - | - | -
ACHtn: Acetylcholin transport, nuclear trhough pores | acetylcholine [nucleus] <-> acetylcholine [cytoplasm] | several | - | - | -
ACNAMtn: N-acetylneuraminate nuclear import | N-acetylneuraminate [cytoplasm] -> N-acetylneuraminate [nucleus] | several | - | - | -
AHCYStn: S-adenosyl-L-homocysteine nuclear transport | S-adenosyl-L-homocysteine [cytoplasm] <-> S-adenosyl-L-homocysteine [nucleus] | several | - | - | -
AMETtn: S-adenosyl-L-methionine nuclear transport | S-adenosyl-L-methionine [cytoplasm] <-> S-adenosyl-L-methionine [nucleus] | several | - | - | -
ATPtn: ATP diffusion in nucleus | ATP(4-) [cytoplasm] <-> ATP(4-) [nucleus] | several | - | - | -
BIOCYTtn: biocytin transport, nuclear | biocytin [cytoplasm] <-> biocytin [nucleus] | several | - | - | -
BTNtn: Biotin transport, nuclear | biotinate [cytoplasm] <-> biotinate [nucleus] | several | - | - | -
CHOLtn: Choline transport, nuclear through pores | choline [cytoplasm] <-> choline [nucleus] | several | - | - | -
CMPACNAtn: CMP-Sia nuclear export | CMP-N-acetyl-beta-neuraminate(2-) [nucleus] -> CMP-N-acetyl-beta-neuraminate(2-) [cytoplasm] | several | - | - | -
CO2tn: CO2 nuclear transport via diffusion | CO2 [nucleus] <-> CO2 [cytoplasm] | several | - | - | -
COAtn: coenzyme A transport, nuclear | coenzyme A(4-) [cytoplasm] <-> coenzyme A(4-) [nucleus] | several | - | - | -
CTPtn: CTP diffusion in nucleus | CTP(4-) [cytoplasm] <-> CTP(4-) [nucleus] | several | - | - | -
CYTDtn: cytidine  transport in nucleus | cytidine [cytoplasm] <-> cytidine [nucleus] | several | - | - | -
DATPtn: dATP diffusion in nucleus | dATP(4-) [cytoplasm] <-> dATP(4-) [nucleus] | several | - | - | -
DCTPtn: dCTP diffusion in nucleus | dCTP [cytoplasm] <-> dCTP [nucleus] | several | - | - | -
DGTPtn: dGTP diffusion in nucleus | dGTP [cytoplasm] <-> dGTP [nucleus] | several | - | - | -
DIDPtn: dIDP nuclear transport | 2'-deoxyinosine-5'-diphosphate [cytoplasm] <-> 2'-deoxyinosine-5'-diphosphate [nucleus] | several | - | - | -
DITPtn: dITP nuclear transport | dITP(4-) [cytoplasm] <-> dITP(4-) [nucleus] | several | - | - | -
DNADtn: dNAD transport, nuclear trhough pore | deamido-NAD(+) [cytoplasm] <-> deamido-NAD(+) [nucleus] | several | - | - | -
DTDPtn: dTDP nuclear transport | dTDP(3-) [cytoplasm] <-> dTDP(3-) [nucleus] | several | - | - | -
DTTPtn: dTTP diffusion in nucleus | dTTP(4-) [cytoplasm] <-> dTTP(4-) [nucleus] | several | - | - | -
DUDPtn: dUDP nuclear transport | dUDP(3-) [cytoplasm] <-> dUDP(3-) [nucleus] | several | - | - | -
DUMPtn: dUMP nuclear transport | dUMP(2-) [cytoplasm] <-> dUMP(2-) [nucleus] | several | - | - | -
DURItn: deoxyuridine  transport in nucleus | 2'-deoxyuridine [cytoplasm] <-> 2'-deoxyuridine [nucleus] | several | - | - | -
FORtrn: Formate transport, nuclear | formate [cytoplasm] <-> formate [nucleus] | several | - | - | -
GMPtn: GMP nuclear transport | GMP(2-) [cytoplasm] <-> GMP(2-) [nucleus] | several | - | - | -
GTPtn: GTP diffusion in nucleus | GTP(4-) [cytoplasm] <-> GTP(4-) [nucleus] | several | - | - | -
H2O2tn: hydrogen peroxide nuclear transport | hydrogen peroxide [cytoplasm] <-> hydrogen peroxide [nucleus] | several | - | - | -
H2Otn: H2O transport, nuclear | H2O [nucleus] <-> H2O [cytoplasm] | several | - | - | -
HRETNtn: 4-hydroxyretinoic acid transport, Nuclear | all-trans-4-hydroxyretinoic acid [cytoplasm] <-> all-trans-4-hydroxyretinoic acid [nucleus] | several | - | - | -
IDPtn: IDP nuclear transport | IDP(3-) [cytoplasm] <-> IDP(3-) [nucleus] | several | - | - | -
ITPtn: ITP nuclear transport | ITP(3-) [cytoplasm] <-> ITP(3-) [nucleus] | several | - | - | -
LYStn: L-lysine transport, nuclear | L-lysinium(1+) [cytoplasm] <-> L-lysinium(1+) [nucleus] | several | - | - | -
MI13456Ptn: inositol 1,3,4,5,6-pentakisphosphate nuclear transport (diffusion) | myo-inositol 1,3,4,5,6-pentakisphosphate(10-) [cytoplasm] <-> myo-inositol 1,3,4,5,6-pentakisphosphate(10-) [nucleus] | several | - | - | -
MI1346Ptn: 1D-myo-Inositol 1,3,4,6-tetrakisphosphate nuclear transport (diffusion) | myo-inositol 1,3,4,6-tetrakisphosphate(8-) [cytoplasm] <-> myo-inositol 1,3,4,6-tetrakisphosphate(8-) [nucleus] | several | - | - | -
MI14Ptn: inositol 1,4-bisphosphate nuclear transport (diffusion) | 1D-myo-inositol 1,4-bisphosphate(4-) [cytoplasm] <-> 1D-myo-inositol 1,4-bisphosphate(4-) [nucleus] | several | - | - | -
MI1P_Dtn: inositol 1-phosphate nuclear transport (diffusion) | 1D-myo-inositol 1-phosphate(2-) [cytoplasm] <-> 1D-myo-inositol 1-phosphate(2-) [nucleus] | several | - | - | -
MINOHPtn: inositol hexakisphosphate nuclear transport (diffusion) | myo-inositol hexakisphosphate(12-) [cytoplasm] <-> myo-inositol hexakisphosphate(12-) [nucleus] | several | - | - | -
NADtn: NAD transport, nuclear through pores | NAD(1-) [nucleus] <-> NAD(1-) [cytoplasm] | several | - | - | -
NH4tn: ammonia nuclear transport | ammonium [cytoplasm] <-> ammonium [nucleus] | several | - | - | -
NICRNTtn: NICRNT transport, nuclear trhough pore | nicotinate D-ribonucleotide(2-) [cytoplasm] <-> nicotinate D-ribonucleotide(2-) [nucleus] | several | - | - | -
NMNtn: NMN transport, nuclear trhough pore | NMN(-) [cytoplasm] <-> NMN(-) [nucleus] | several | - | - | -
NTMELYStner: protein trimethyl lysine transport (nucleus to ER) | Protein N6,N6,N6-trimethyl-L-lysine [nucleus] -> Protein N6,N6,N6-trimethyl-L-lysine [endoplasmic reticulum] | several | - | - | -
O2Stn: superoxide anion transport via diffusion (nucleus) | superoxide [cytoplasm] <-> superoxide [nucleus] | several | - | - | -
O2tn: O2 nuclear transport | dioxygen [cytoplasm] <-> dioxygen [nucleus] | several | - | - | -
ORETNtn: 4-oxo-retinoic acid transport, Nuclear | 4-oxo-retinoic acid [cytoplasm] <-> 4-oxo-retinoic acid [nucleus] | several | - | - | -
ORETNtn2: 13-cis-4-oxo-retinoic acid transport, Nuclear | 13-cis-oxo-retinoic acid [cytoplasm] <-> 13-cis-oxo-retinoic acid [nucleus] | several | - | - | -
PA_HStn: phosphatidate transport, nuclear | phosphatidate(2-) [cytoplasm] <-> phosphatidate(2-) [nucleus] | several | - | - | -
PAIL_HStn: phosphatidylinositol nuclear transport (diffusion) | 1-phosphatidyl-1D-myo-inositol(1-) [cytoplasm] <-> 1-phosphatidyl-1D-myo-inositol(1-) [nucleus] | several | - | - | -
PAIL45P_HStn: phosphatidylinositol 4,5-bisphosphate nuclear transport (diffusion) | 1-phosphatidyl-1D-myo-inositol 4,5-bisphosphate [cytoplasm] <-> 1-phosphatidyl-1D-myo-inositol 4,5-bisphosphate [nucleus] | several | - | - | -
PAIL4P_HStn: phosphatidylinositol 4-phosphate nuclear transport (diffusion) | 1-phosphatidyl-1D-myo-inositol 4-phosphate(3-) [cytoplasm] <-> 1-phosphatidyl-1D-myo-inositol 4-phosphate(3-) [nucleus] | several | - | - | -
PEPLYStn: peptide (lysine) nuclear transport via diffusion | Peptidyl-L-lysine [extracellular space] <-> Peptidyl-L-lysine [nucleus] | several | - | - | -
PItn: phosphate transport, nuclear | phosphate [nucleus] <-> phosphate [cytoplasm] | several | - | - | -
PPMI12346Ptn: 5-diphosphatidylinositol pentakisphosphate nuclear transport (diffusion) | 5-diphospho-1D-myo-inositol pentakisphosphate(13-) [cytoplasm] <-> 5-diphospho-1D-myo-inositol pentakisphosphate(13-) [nucleus] | several | - | - | -
PPPItn: Inorganic triphosphate transport through nuclear pore | triphosphate(5-) [cytoplasm] <-> triphosphate(5-) [nucleus] | several | - | - | -
RAtn: Retinoate transport, nuclear | all-trans-retinoate [cytoplasm] <-> all-trans-retinoate [nucleus] | several | - | - | -
RAtn3: 13-cis-retinoic acid transport, nuclear | isotretinoin [cytoplasm] <-> isotretinoin [nucleus] | several | - | - | -
Uritn: uridine  transport in nucleus | uridine [cytoplasm] <-> uridine [nucleus] | several | - | - | -
UTPtn: UTP diffusion in nucleus | UTP(4-) [cytoplasm] <-> UTP(4-) [nucleus] | several | - | - | -
r1459: Transport reaction | diphosphate(3-) [cytoplasm] <-> diphosphate(3-) [nucleus] | several | 1.3.1.27 | - | -
1a25DHVITD3TRn: tanslocation of 1-alpha,25-Dihydroxyvitamin D3 to nucleus | calcitriol [cytoplasm] -> calcitriol [nucleus] | several | - | - | -
4ABUTtcn: transport of GABA | gamma-aminobutyric acid [cytoplasm] -> gamma-aminobutyric acid [nucleus] | several | - | - | -